Terpenoid backbone biosynthesis in Bifidobacterium animalis subsp animalis ATCC 25527
Subsystem of AGORA2 Bifidobacterium animalis subsp animalis ATCC 25527, a genome-scale metabolic model of Bifidobacterium animalis subsp animalis ATCC 25527, version 2.01. It holds 13 reactions and 13 genes.

1. 1-deoxy-D-xylulose 5-phosphate synthase (DXPS), EC 4.1.3.37
   Glyceraldehyde 3-phosphate + H+ + Pyruvate → CO2 + 1-deoxy-D-xylulose 5-phosphate  (cytosol)
   Genes: 703613.4.614.peg

2. 1-deoxy-D-xylulose reductoisomerase, reversible (DXPRIr), EC 1.1.1.267
   1-deoxy-D-xylulose 5-phosphate + H+ + NADPH ⇌ 2-C-methyl-D-erythritol 4-phosphate + NADP+  (cytosol)
   Genes: BANAN_RS06155 or WP_014698051.1

3. 2-C-methyl-D-erythritol 4-phosphate cytidylyltransferase (MEPCT), EC 2.7.7.60
   2-C-methyl-D-erythritol 4-phosphate + CTP + H+ → 4-(cytidine 5-diphospho)-2-C-methyl-D-erythritol + Diphosphate  (cytosol)
   Genes: WP_014697254.1 or BANAN_RS01720

4. 4-(cytidine 5-diphospho)-2-C-methyl-D-erythritol kinase (CDPMEK), EC 2.7.1.148
   4-(cytidine 5-diphospho)-2-C-methyl-D-erythritol + ATP → 2-phospho-4-(cytidine 5-diphospho)-2-C-methyl-D-erythritol + ADP + H+  (cytosol)
   Genes: BANAN_RS07845

5. 2-C-methyl-D-erythritol 2,4-cyclodiphosphate synthase (MECDPS), EC 4.6.1.12
   2-phospho-4-(cytidine 5-diphospho)-2-C-methyl-D-erythritol → 2-C-methyl-D-erythritol 2,4-cyclodiphosphate + CMP  (cytosol)
   Genes: BANAN_RS04930 or WP_041777136.1

6. 2C-methyl-D-erythritol 2,4 cyclodiphosphate dehydratase (MECDPDH2), EC 1.17.7.1
   2-C-methyl-D-erythritol 2,4-cyclodiphosphate + NADH → 1-hydroxy-2-methyl-2-(E)-butenyl 4-diphosphate + H2O + NAD+  (cytosol)
   Genes: BANAN_RS06150

7. 1-hydroxy-2-methyl-2-(E)-butenyl 4-diphosphate reductase (dmpp) (DMPPS), EC 1.17.1.2
   1-hydroxy-2-methyl-2-(E)-butenyl 4-diphosphate + H+ + NADH → Dimethylallyl diphosphate + H2O + NAD+  (cytosol)
   Genes: BANAN_RS05775 or WP_014697979.1

8. 4-hydroxy-3-methylbut-2-enyl diphosphate reductase (NADP), reversible (DMPPS2r), EC 1.17.1.2
   1-hydroxy-2-methyl-2-(E)-butenyl 4-diphosphate + H+ + NADPH ⇌ Dimethylallyl diphosphate + H2O + NADP+  (cytosol)
   Genes: WP_014697979.1 or BANAN_RS05775

9. dimethylallyl-diphosphate:leachianone-G 2-dimethylallyltransferase (LCNGDMAT)
   Dimethylallyl diphosphate + Leachianone G ⇌ Diphosphate + Sophoraflavanone G  (cytosol)
   Genes: BANAN_RS05555

10. dimethylallyl-diphosphate:naringenin 8-dimethylallyltransferase (NGNDMAT)
   Dimethylallyl diphosphate + Naringenin ⇌ Flavaprenin + Diphosphate  (cytosol)
   Genes: BANAN_RS02330

11. 1-hydroxy-2-methyl-2-(E)-butenyl 4-diphosphate reductase (ipdp) (IPDPS), EC 1.17.1.2
   1-hydroxy-2-methyl-2-(E)-butenyl 4-diphosphate + H+ + NADH → H2O + Isopentenyl diphosphate + NAD+  (cytosol)
   Genes: BANAN_RS05775 or WP_014697979.1

12. all-trans-Heptaprenyltransferase (HETT), EC 2.5.1.90
   all-trans-Heptaprenyl diphosphate + Isopentenyl diphosphate → all-trans-Octaprenyl diphosphate + Diphosphate  (cytosol)

13. isopentenyl-diphosphateNAD(P)+ oxidoreductase (IPDPS2), EC 1.17.1.2
   1-hydroxy-2-methyl-2-(E)-butenyl 4-diphosphate + H+ + NADPH → H2O + Isopentenyl diphosphate + NADP+  (cytosol)
   Genes: WP_014697979.1 or BANAN_RS05775